SRR9206217.asm1 (Gibbons-Lab/2021_microbiome_course_data): Amino acid metabolism: Valine, Leucine and Isoleucine biosynthesis
Organism: an organism or community that the file does not name
3 reactions and 2 genes.
The model file names no subsystems; reactions are grouped by the subsystem or pathway that their identifiers have in BiGG, VMH, KEGG or MetaCyc, so a group may be only a fragment of its pathway.

- 2-(alpha-Hydroxyethyl)thiamine diphosphate + Pyruvate → (S)-2-Acetolactate + Thiamine diphosphate in the cytosol. Acetolactate synthase (step 2), encoded by k141_89_56.
- (S)-2-Aceto-2-hydroxybutanoate → (R)-3-Hydroxy-3-methyl-2-oxopentanoate in the cytosol. Ketol-acid reductoisomerase, encoded by k141_89_58.
- (R)-3-Hydroxy-3-methyl-2-oxopentanoate + H+ + NADPH → (R)-2,3-Dihydroxy-3-methylpentanoate + NADP+ in the cytosol. Ketol-acid reductoisomerase, (R)-2,3-Dihydroxy-3-methylpentanoate forming, encoded by k141_89_58.